One subsystem of KBase model GCF_000190575.1, a genome-scale metabolic model of Phocaeicola salanitronis DSM 18170: 42 reactions and 36 genes.
The model file names no subsystems; reactions are grouped by the subsystem or pathway that their identifiers have in BiGG, VMH, KEGG or MetaCyc, so a group may be only a fragment of its pathway.

1. ATP:CMP phosphotransferase, EC 2.7.4.14, 2.7.4.25
   ATP + CMP + H+ <=> ADP + CDP  (cytosol)
   Genes: BACSA_RS16740 and BACSA_RS16855

2. ATP:CDP phosphotransferase, EC 2.7.4.6
   ATP + CDP <=> ADP + CTP  (cytosol)
   Genes: BACSA_RS04015

3. 2'-Deoxyuridine 5'-triphosphate:oxydized-thioredoxin 2'-oxidoreductase, EC 1.17.4.2
   CTP + trdrd => H2O + dCTP + trdox  (cytosol)
   Genes: BACSA_RS13705

4. ATP:dCDP phosphotransferase, EC 2.7.4.6
   ATP + dCDP <=> ADP + dCTP  (cytosol)
   Genes: BACSA_RS04015

5. NADPH:oxidized-thioredoxin oxidoreductase, EC 1.6.4.5, 1.8.1.9
   NADPH + H+ + trdox <=> NADP + trdrd  (cytosol)
   Genes: BACSA_RS03435

6. 2'-Deoxyuridine 5'-triphosphate:oxydized-thioredoxin 2'-oxidoreductase, EC 1.17.4.2
   UTP + trdrd => H2O + dUTP + trdox  (cytosol)
   Genes: BACSA_RS13705

7. ATP:dUDP phosphotransferase, EC 2.7.4.6
   ATP + dUDP <=> ADP + dUTP  (cytosol)
   Genes: BACSA_RS04015

8. dUTP nucleotidohydrolase, EC 3.6.1.19, 3.6.1.23
   H2O + dUTP => PPi + 2 H+ + dUMP  (cytosol)
   Genes: BACSA_RS09580

9. ATP:deoxyuridine 5'-phosphotransferase, EC 2.7.1.21
   ATP + Deoxyuridine <=> ADP + H+ + dUMP  (cytosol)
   Genes: BACSA_RS15670

10. 2'-Deoxyuridine 5'-monophosphate phosphohydrolase, EC 3.1.3.5
   H2O + dUMP => Phosphate + Deoxyuridine  (cytosol)
   Genes: (BACSA_RS04315 and BACSA_RS15165 and BACSA_RS15160) or BACSA_RS07445

11. deoxyuridine:orthophosphate 2-deoxy-D-ribosyltransferase, EC 2.4.2.1, 2.4.2.23, 2.4.2.3
   Phosphate + Deoxyuridine <=> Uracil + deoxyribose-1-phosphate  (cytosol)
   Genes: BACSA_RS12990 and BACSA_RS02700

12. uracil hydro-lyase (adding D-ribose 5-phosphate;pseudouridine-5'-phosphate-forming), EC 3.2.-.-, 4.2.1.70
   Uracil + ribose-5-phosphate => H2O + Pseudouridine 5'-phosphate  (cytosol)
   Genes: (BACSA_RS00760 and BACSA_RS11565) or (BACSA_RS07220 and BACSA_RS04525 and BACSA_RS01305 and BACSA_RS09495)

13. UMP:diphosphate phospho-alpha-D-ribosyltransferase, EC 2.4.2.9
   Uracil + PRPP => PPi + H+ + UMP  (cytosol)
   Genes: BACSA_RS12540

14. Uridine 5'-monophosphate phosphohydrolase, EC 3.1.3.5
   H2O + UMP => Phosphate + Uridine  (cytosol)
   Genes: BACSA_RS04315 and BACSA_RS15165 and BACSA_RS15160

15. GTP:uridine 5'-phosphotransferase, EC 2.7.1.48
   GTP + Uridine <=> GDP + H+ + UMP  (cytosol)
   Genes: BACSA_RS06880 and BACSA_RS09355

16. ATP:uridine 5'-phosphotransferase, EC 2.7.1.48
   ATP + Uridine <=> ADP + H+ + UMP  (cytosol)
   Genes: BACSA_RS06880 and BACSA_RS09355

17. ITP:uridine 5'-phosphotransferase, EC 2.7.1.48
   ITP + Uridine <=> H+ + IDP + UMP  (cytosol)
   Genes: BACSA_RS06880 and BACSA_RS09355

18. ITP:cytidine 5'-phosphotransferase, EC 2.7.1.48
   ITP + Cytidine <=> CMP + H+ + IDP  (cytosol)
   Genes: BACSA_RS16740 and BACSA_RS16855

19. Cytidine aminohydrolase, EC 3.5.4.5
   H2O + H+ + Cytidine <=> NH3 + Uridine  (cytosol)
   Genes: BACSA_RS00875

20. 5,10-Methylenetetrahydrofolate:dUMP C-methyltransferase, EC 2.1.1.45
   5-10-Methylenetetrahydrofolate + dUMP => dTMP + Dihydrofolate  (cytosol)
   Genes: BACSA_RS06300 and BACSA_RS05955

21. Thymidylate 5'-phosphohydrolase, EC 3.1.3.35, 3.1.3.5
   H2O + dTMP => Phosphate + Thymidine  (cytosol)
   Genes: BACSA_RS04315 and BACSA_RS15165 and BACSA_RS15160

22. ATP:thymidine 5'-phosphotransferase, EC 2.7.1.21
   ATP + Thymidine <=> ADP + H+ + dTMP  (cytosol)
   Genes: BACSA_RS15670

23. ATP:dTMP phosphotransferase, EC 2.7.4.12, 2.7.4.13, 2.7.4.9
   ATP + H+ + dTMP => ADP + dTDP  (cytosol)

24. ATP:dTDP phosphotransferase, EC 2.7.4.6
   ATP + dTDP <=> ADP + TTP  (cytosol)
   Genes: BACSA_RS04015

25. UTP:ammonia ligase(ADP-forming), EC 6.3.4.2
   ATP + NH3 + UTP <=> ADP + Phosphate + CTP + 2 H+  (cytosol)
   Genes: BACSA_RS03865

26. ATP:dCMP phosphotransferase, EC 2.7.4.14, 2.7.4.25
   ATP + H+ + dCMP <=> ADP + dCDP  (cytosol)
   Genes: BACSA_RS16740 and BACSA_RS16855

27. 2'-Deoxycytidine 5'-monophosphate phosphohydrolase, EC 3.1.3.-, 3.1.3.5
   H2O + dCMP => Phosphate + Deoxycytidine  (cytosol)
   Genes: BACSA_RS04315 and BACSA_RS15160 and BACSA_RS15165

28. Deoxycytidine aminohydrolase, EC 3.5.4.14, 3.5.4.5
   H2O + H+ + Deoxycytidine => NH3 + Deoxyuridine  (cytosol)
   Genes: BACSA_RS00875

29. dCMP aminohydrolase, EC 3.5.4.12
   H2O + H+ + dCMP => NH3 + dUMP  (cytosol)
   Genes: BACSA_RS00510

30. Orotidine-5'-phosphate:diphosphate phospho-alpha-D-ribosyl-transferase, EC 2.4.2.10
   PRPP + Orotate => PPi + H+ + Orotidylic acid  (cytosol)
   Genes: BACSA_RS10410

31. orotidine-5'-phosphate carboxy-lyase (UMP-forming), EC 4.1.1.23
   H+ + Orotidylic acid => CO2 + UMP  (cytosol)
   Genes: BACSA_RS17085

32. (S)-Dihydroorotate amidohydrolase, EC 3.5.2.3
   H2O + S-Dihydroorotate <=> H+ + N-Carbamoyl-L-aspartate  (cytosol)
   Genes: BACSA_RS01015

33. 2',3'-Cyclic CMP 3'-nucleotidohydrolase, EC 3.1.4.16
   H2O + 2',3'-Cyclic CMP => H+ + 3'-CMP  (cytosol)
   Genes: BACSA_RS04315 and BACSA_RS15390

34. Cytidine-5'-monophosphate phosphohydrolase, EC 3.1.3.5, 3.1.3.91
   H2O + CMP => Phosphate + Cytidine  (cytosol)
   Genes: BACSA_RS04315 and BACSA_RS15160 and BACSA_RS15165

35. GTP:cytidine 5'-phosphotransferase, EC 2.7.1.-, 2.7.1.48
   GTP + Cytidine <=> GDP + CMP + H+  (cytosol)
   Genes: BACSA_RS06880 and BACSA_RS09355

36. ATP:cytidine 5'-phosphotransferase, EC 2.7.1.-, 2.7.1.213, 2.7.1.48
   ATP + Cytidine <=> ADP + CMP + H+  (cytosol)
   Genes: BACSA_RS06880 and BACSA_RS09355

37. UTP:cytidine 5'-phosphotransferase, EC 2.7.1.48
   UTP + Cytidine <=> UDP + CMP + H+  (cytosol)
   Genes: BACSA_RS06880 and BACSA_RS09355

38. 2',3'-Cyclic UMP 3'-nucleotidohydrolase, EC 3.1.4.16
   H2O + 2',3'-Cyclic UMP => H+ + 3'-UMP  (cytosol)
   Genes: BACSA_RS04315 and BACSA_RS15390

39. hydrogen-carbonate:L-glutamine amido-ligase (ADP-forming, carbamate-phosphorylating), EC 6.3.5.5
   H2O + 2 ATP + L-Glutamine + H2CO3 => 2 ADP + Phosphate + L-Glutamate + 2 H+ + Carbamoylphosphate  (cytosol)
   Genes: BACSA_RS14460 and BACSA_RS17940 and BACSA_RS17935

40. Carbamoyl-phosphate:L-aspartate carbamoyltransferase, EC 2.1.3.2
   L-Aspartate + Carbamoylphosphate => Phosphate + H+ + N-Carbamoyl-L-aspartate  (cytosol)
   Genes: BACSA_RS03360 or BACSA_RS03365

41. ATP:UDP phosphotransferase, EC 2.7.4.6
   ATP + UDP <=> ADP + UTP  (cytosol)
   Genes: BACSA_RS04015

42. UTP:L-glutamine amido-ligase (ADP-forming), EC 6.3.4.2
   H2O + ATP + L-Glutamine + UTP => ADP + Phosphate + L-Glutamate + CTP + 2 H+  (cytosol)
   Genes: BACSA_RS03865

Genes: BACSA_RS16740, BACSA_RS16855, BACSA_RS04015, BACSA_RS04315, BACSA_RS15160, BACSA_RS15165, BACSA_RS13705, BACSA_RS17085, BACSA_RS00510, BACSA_RS10410, BACSA_RS01015, BACSA_RS06880, BACSA_RS09355, BACSA_RS15390, BACSA_RS15670, BACSA_RS00760, BACSA_RS11565, BACSA_RS07220, BACSA_RS04525, BACSA_RS01305, BACSA_RS09495, BACSA_RS12540, BACSA_RS03865, BACSA_RS03360, BACSA_RS03365, BACSA_RS14460, BACSA_RS17940, BACSA_RS17935, BACSA_RS00875, BACSA_RS07445, BACSA_RS12990, BACSA_RS02700, BACSA_RS09580, BACSA_RS03435, BACSA_RS06300, BACSA_RS05955

Subsystem: Pyrimidine metabolism